One subsystem of Path2Models BMID000000140380, a genome-scale metabolic model of Prochlorococcus marinus (strain MIT 9211): 3 reactions and 3 genes.
The model assigns no subsystems; reactions are grouped by the KEGG pathway of their KEGG reaction, so a group may be only a fragment of its pathway. Arrows are two-way because the pipeline did not curate directions.

1. D-Ribulose-5-phosphate 3-epimerase, EC 5.1.3.1
   D-xylulose 5-phosphate(2-) ⇌ D-ribulose 5-phosphate(2-)  (intracellular)
   Genes: P9211_09961

2. UDP-glucose:NAD+ 6-oxidoreductase, EC 1.1.1.22
   H2O + UDP-D-glucose(2-) + 2 NAD(+) ⇌ 3 H(+) + 2 NADH(2-) + UDP-alpha-D-glucuronate(3-)  (intracellular)
   Genes: P9211_03421

3. 2,5-dioxopentanoate:NADP+ 5-oxidoreductase, EC 1.2.1.-, 1.2.1.26, 1.2.1.3
   H2O + NADP(+) + 2,5-dioxopentanoate ⇌ 2 H(+) + 2-oxoglutarate + NADPH  (intracellular)
   Genes: P9211_03681

Subsystem: Pentose and glucuronate interconversions